Lysine degradation - Streptococcus agalactiae 2-22 (serotype Ib)
KEGG pathway sagl00310
Organism: Streptococcus agalactiae 2-22 (serotype Ib) (Prokaryotes > Bacteria > Bacilli > Streptococcus)
Genes are placed on KEGG's reference pathway by orthology. The organism may not use every step.
Class: Metabolism > Amino acid metabolism

Reactions
5-Oxopentanoate <=> Glutarate. 5-Oxopentanoate + NAD+ + H2O <=> Glutarate + NADH + H+ (R02401, EC 1.2.1.20). Catalysed by succinate-semialdehyde dehydrogenase / glutarate-semialdehyde dehydrogenase: GBS222_0954.
Acetoacetyl-CoA => Acetyl-CoA. 2 Acetyl-CoA <=> CoA + Acetoacetyl-CoA (R00238, EC 2.3.1.9). Catalysed by acetyl-CoA C-acetyltransferase: GBS222_0444.
Enzyme N6-(dihydrolipoyl)lysine => Enzyme N6-(lipoyl)lysine. Enzyme N6-(dihydrolipoyl)lysine + NAD+ <=> Enzyme N6-(lipoyl)lysine + NADH + H+ (R07618, EC 1.8.1.4). Catalysed by dihydrolipoyl dehydrogenase: GBS222_0752.
